Generated by homology with MetaCyc database (JunGeng/Microbiota-D3): inosine-5'-phosphate biosynthesis III
Organism: Streptococcus salivarius
4 reactions and 4 genes.

reaction | equation | compartment | EC | gene rule | PMID
inosine monophosphate cyclohydrolase;IMP cyclohydrolase | IMP + H2O <=> 5-formamido-1-(5-phospho-D-ribosyl)-imidazole-4-carboxamide | system | 3.5.4.10 | WP_004181944.1 | -
N5-carboxyaminoimidazole ribonucleotide mutase | N5-carboxyaminoimidazole ribonucleotide => 5-amino-1-(5-phospho-D-ribosyl)imidazole-4-carboxylate | system | 5.4.99.18 | WP_004181954.1 | 8117684
phosphoribosylaminoimidazole-succinocarboxamide synthase;phosphoribosylamidoimidazole-succinocarboxamide synthetase | ATP + L-aspartate + 5-amino-1-(5-phospho-D-ribosyl)imidazole-4-carboxylate => ADP + 5'-phosphoribosyl-4-(N-succinocarboxamide)-5-aminoimidazole + H+ + phosphate | system | 6.3.2.6 | WP_002886293.1 | -
adenylosuccinate lyase;SAICAR lyase;5'-phosphoribosyl-4-(N-succinocarboxamide)-5-aminoimidazole lyase | 5'-phosphoribosyl-4-(N-succinocarboxamide)-5-aminoimidazole <=> 5-amino-1-(5-phospho-D-ribosyl)imidazole-4-carboxamide + fumarate | system | 4.3.2.2 | WP_038675002.1 | -